Exchange/demand reaction in Homo sapiens (part 1 of 2)
Subsystem of Th1_SpecificModel_matlab (HelikarLab/COMO), a genome-scale metabolic model of Homo sapiens. It holds 1789 reactions.

reaction | equation | compartment | EC | gene rule | PMID
biomass_maintenance | 0.50563 L-Alanine + 0.35926 L-Arginine + 0.27942 L-Asparagine + 0.35261 L-Aspartate + 20.7045 ATP + 0.020401 Cholesterol + 0.011658 Cardiolipin + 0.039036 Cytidine-5'-Triphosphate + 0.046571 L-Cysteine + 0.27519 D-Glucose 6-Phosphate + 0.326 L-Glutamine + 0.38587 L-Glutamate + 0.53889 Glycine + 0.036117 GTP + 20.6508 H2O + 0.12641 L-Histidine + 0.28608 L-Isoleucine + 0.54554 L-Leucine + 0.59211 L-Lysine + 0.15302 L-Methionine + 0.023315 1-Phosphatidyl-1D-Myo-Inositol + 0.15446 Phosphatidylcholine + 0.055374 Phosphatidylethanolamine + 0.002914 Phosphatidylglycerol + 0.25947 L-Phenylalanine + 0.41248 L-Proline + 0.005829 Phosphatidylserine + 0.39253 L-Serine + 0.017486 Sphingomyelin + 0.31269 L-Threonine + 0.013306 L-Tryptophan + 0.15967 L-Tyrosine + 0.053446 Uridine-5'-TrIphosphate + 0.35261 L-Valine -> 20.6508 ADP + 20.6508 H+ + 20.6508 Orthophosphate | cytoplasm | - | - | -
biomass_maintenance_noTrTr | 20.7045 ATP + 0.020401 Cholesterol + 0.011658 Cardiolipin + 0.27519 D-Glucose 6-Phosphate + 20.6508 H2O + 0.023315 1-Phosphatidyl-1D-Myo-Inositol + 0.15446 Phosphatidylcholine + 0.055374 Phosphatidylethanolamine + 0.002914 Phosphatidylglycerol + 0.005829 Phosphatidylserine + 0.017486 Sphingomyelin -> 20.6508 ADP + 20.6508 H+ + 20.6508 Orthophosphate | cytoplasm | - | - | -
biomass_reaction_R3D | 0.50563 L-Alanine [cytoplasm] + 0.35926 L-Arginine [cytoplasm] + 0.27942 L-Asparagine [cytoplasm] + 0.35261 L-Aspartate [cytoplasm] + 20.7045 ATP [cytoplasm] + 0.020401 Cholesterol [cytoplasm] + 0.011658 Cardiolipin [cytoplasm] + 0.039036 Cytidine-5'-Triphosphate [cytoplasm] + 0.046571 L-Cysteine [cytoplasm] + 0.013183 Deoxyadenosine Triphosphate [nucleus] + 0.009442 Deoxycytidine-5'-Triphosphate [nucleus] + 0.009898 Deoxyguanosine-5'-Triphosphate [nucleus] + 0.013091 Deoxythymidine-5'-Triphosphate [nucleus] + 0.27519 D-Glucose 6-Phosphate [cytoplasm] + 0.326 L-Glutamine [cytoplasm] + 0.38587 L-Glutamate [cytoplasm] + 0.53889 Glycine [cytoplasm] + 0.036117 GTP [cytoplasm] + 20.6508 H2O [cytoplasm] + 0.12641 L-Histidine [cytoplasm] + 0.28608 L-Isoleucine [cytoplasm] + 0.54554 L-Leucine [cytoplasm] + 0.59211 L-Lysine [cytoplasm] + 0.15302 L-Methionine [cytoplasm] + 0.023315 1-Phosphatidyl-1D-Myo-Inositol [cytoplasm] + 0.15446 Phosphatidylcholine [cytoplasm] + 0.055374 Phosphatidylethanolamine [cytoplasm] + 0.002914 Phosphatidylglycerol [cytoplasm] + 0.25947 L-Phenylalanine [cytoplasm] + 0.41248 L-Proline [cytoplasm] + 0.005829 Phosphatidylserine [cytoplasm] + 0.39253 L-Serine [cytoplasm] + 0.017486 Sphingomyelin [cytoplasm] + 0.31269 L-Threonine [cytoplasm] + 0.013306 L-Tryptophan [cytoplasm] + 0.15967 L-Tyrosine [cytoplasm] + 0.053446 Uridine-5'-TrIphosphate [cytoplasm] + 0.35261 L-Valine [cytoplasm] -> 20.6508 ADP [cytoplasm] + 20.6508 H+ [cytoplasm] + 20.6508 Orthophosphate [cytoplasm] | several | - | - | -
DM_atp_c_ | ATP + H2O -> ADP + H+ + Orthophosphate | cytoplasm | - | - | -
Transport of Myo-Inositol 1-Phosphate, Proton Symport | H+ [extracellular] + 1D-Myo-Inositol 1-Phosphate [extracellular] <-> H+ [cytoplasm] + 1D-Myo-Inositol 1-Phosphate [cytoplasm] | several | - | - | -
Boundary reactions, cytoplasm, leaves the system: 12-Dehydrocholic acid; 12-Oxodeoxycholic acid; 12oxo-3alpha,7alpha-Dihydroxy-5beta-cholan-24-oic acid; 3-Dehydrochenodeoxychollyc acid; 7oxo-3alpha-hydroxy-5beta-cholan-24-oic acid; 3-Dehydrocholic acid; 3oxo-7alpha,12alpha-Dihydroxy-5beta-cholan-24-oic acid; 3-dehydro-Deoxycholate; 3-dehydro-Lithocholate; 4-Aminobutanoate; 4-S-Glutathionyl-5,6-Dihydroxyindoline; 5-S-Cysteinyldopamine; 6-Hydroxydopamine-Quinone; 7-Dehydrochenodeoxycholic acid; 7oxo-3alpha-hydroxy-5beta-cholan-24-oic acid; 7-Dehydrocholic acid; 7-Oxodeoxycholic acid; 7oxo-3alpha,12alpha-Dihydroxy-5beta-cholan-24-oic acid; Acetylcholine; Adenosine-5'-Diphosphate-D-Ribose 2-Phosphate; Adrenaline; 2-Oxoglutarate; Anthranilate; L-Ascorbate; Alpha-Tocotrienol; Band Membrane Protein (Methylated, Universal, Erythrocyte -> 2.1,3,4.1); Beta-Tocopherol; N-Acetylmethionine; Cholic acid-24glucuronide, CA-24G; Cholic acid 3-sulfate; Chenodeoxycholic acid-24glucuronide, CDCA-24G; Chenodeoxycholic acid-3glucuronide, CDCA-3G; 5-S-Cysteinyldopa; 5,6-Indolequinone-2-Carboxylate; Dopaminochrome; 5-S-Glutathionyl-Dopamine; 5-S-Glutathionyl-L-Dopa; Coprostanol; Deoxycholic acid-24glucuronide, CDA-24G; Deoxycholic acid-3glucuronide, CDA-3G; Deoxycholic acid 3-sulfate; Dopamine; Folate; Formate; D-Galactosamine; Glycocholic acid 3-sulfate; Glycochenodeoxycholic acid 3-sulfate; Glycodeoxycholic acid 3-sulfate; Glycoursodeoxycholic acid 3-sulfate; Hyocholic acid-24glucuronide, HCA-24G; Hyocholic acid-6glucuronide, HCA-6G; Hyodeoxycholic acid-24glucuronide, HDCA-24G; Hyodeoxycholic acid-6glucuronide, HDCA-6G; 2-Hydroxyhexadecanal; Histamine; Hyocholic acid; gamma-Muricholate; Isochenodeoxycholic acid; 3beta,7alpha-Dihydroxy-5beta-cholanic acid; Indole-5,6-Quinone; Isochenodeoxycholic acid; 3beta,7alpha,12alpha-Trihydroxy-5beta-cholanic acid; Potassium; 2-Keto-3-Deoxy-D-Glycero-D-Galactononic Acid; Kynurenic Acid; Lithocholic acid-24glucuronide, CDCA-24G; Lithocholic acid-3glucuronide, CDCA-3G; Lithocholic acid 3-sulfate; L-Cystine; L-Kynurenine; Melanin; 1D-Myo-Inositol 1,3,4,5-Tetrakisphosphate; 1D-Myo-Inositol 1,3,4-Trisphosphate; 1D-Myo-Inositol 1,4,5-Trisphosphate; (1R,2R,3R,4R,5R,6S)-2,3,5,6-Tetrahydroxy-4-(Phosphonatooxy)Cyclohexyl Phosphate; Menaquinone-10; Menaquinone-11; Menaquinone-7; Menaquinone-8; Menaquinone-9; Myelin Sheath; Sodium; Nicotinamide; Nitrite; Norepinephrine; Phosphatidylcholine; Phosphocreatine; Phosphatidylethanolamine; Phytosphingosine-1-Phosphate; (R)-Pantothenate; Spermine; Serotonin; Taurine; Taurocholic acid 3-sulfate; Taurochenodeoxycholic acid 3-sulfate; Taurodeoxycholic acid 3-sulfate; Taurohyocholic acid; N-(3alpha,6alpha,7alpha-Trihydroxy-5beta-cholan-24-oyl)taurine; Tachysterol 3; Tauroursodeoxycholic acid 3-sulfate; Tyramine; Ursocholic acid; 3alpha,7beta,12alpha-Trihydroxy-5beta-cholan-24-oic acid; 3alpha,7beta,12alpha-Trihydroxy-5beta-cholanic acid; 7beta-Hydroxyisocholic acid; 7-Epicholic acid; Ursodeoxycholic acid 3-sulfate; (+)-Gama-Tocopherol.
Boundary reactions, nucleus, leaves the system: 13-Cis-Oxo-Retinoic Acid; 13-Cis-Retinoate; 15S-Hydroperoxyeicosatetraenoate; Calcitriol; 4-Aminobutanoate; Biotin; Deoxyadenosine Triphosphate; Deoxycytidine-5'-Triphosphate; Deoxyguanosine-5'-Triphosphate; Deoxythymidine-5'-Triphosphate; Gda1 Hs; Ganglioside Gm1; 4 Hydroxy Retinoic Acid; Iinosine-5'-Triphosphate; 4-Oxo-13-Cis-Retinoate; 1-Phosphatidyl-1D-Myo-Inositol 3,5-Bisphosphate; All-Trans-Retinoate; (2S,3R)-2-Azaniumyl-3-Hydroxyoctadecyl Phosphate; Sphingosine 1-Phosphate.
Boundary reactions, endoplasmic_reticulum, leaves the system: 15S-Hydroperoxyeicosatetraenoate; 5(S)-Hydroperoxyeicosatetraenoic Acid; Deacylated-(Phosphoethanolaminyl-Dimannosyl),(Phosphoethanolaminyl)-Mannosyl-Glucosaminyl-Acylphosphatidylinositol; Deacylated-Glycophosphatidylinositol (Gpi)-Anchored Protein; Ethanolamine Phosphate; Glycophosphatidylinositol (Gpi) Signal Sequence (C-Terminal Peptide); M3Gacpail Prot Heparan Sulfate; ({[(mannosyl),(phosphoethanolaminyl)]-dimannosyl},{phosphoethanolaminyl})-mannosyl-glucosaminyl-acylphosphatidylinositol-Protein (M4B); Sodium; Phosphatidylethanolamine; Palmitoyl Coenzyme A (N-C16:0 Coenzyme A).
Boundary reactions, peroxisome, leaves the system: 15S-Hydroperoxyeicosatetraenoate; Sodium.
Boundary reactions, mitochondrion, leaves the system: 1-Alpha,24R,25-Trihydroxyvitamin D2; Trans-4-Hydroxy-L-Proline; Biotin; Cob(Ii)Alamin; Deoxyadenosine Triphosphate; Deoxycytidine-5'-Triphosphate; Deoxyguanosine-5'-Triphosphate; Deoxythymidine-5'-Triphosphate; Gd3; Thiamin.
Boundary reactions, lysosome, leaves the system: Protein Asparagine; Gd3; Protein-Linked Serine Residue (Glycosaminoglycan Attachment Site); Protein-Linked Serine Or Threonine Residue (O-Glycosylation Site).
Boundary reactions, Golgi, leaves the system: Core 5; Core 7; Core 8; Disialyl-T Antigen; Gd3; GlcNac-Alpha-1,4-Core 2; Potassium; ((N-Acetyl-D-Glucosaminyl)5-(Alpha-D-Mannosyl)2-Beta-D-Mannosyl-Diacetylchitobiosyl)-L-Asparagine (Protein); Sodium; Sialyl-Tn Antigen; T-Antigen (Core 1).
Boundary reactions, extracellular, leaves the system: 10-Formyltetrahydrofolate; 10-Formyltetrahydrofolate-[Glu](5); 10-Formyltetrahydrofolate-[Glu](6); 10-Formyltetrahydrofolate-[Glu](7); Fatty Acid 11-Cis-Retinol; 11-Deoxycortisol; 11-Deoxycorticosterone; 1,2-Diacyl-Sn-Glycerol (Didodecanoyl, N-C12:0); 12-Dehydrocholic acid; 12-Oxodeoxycholic acid; 12oxo-3alpha,7alpha-Dihydroxy-5beta-cholan-24-oic acid; 12 Hydroxy Arachidonic Acid; 12-Hydroperoxyeicosa-5,8,10,14-tetraenoate; 12-HT or M-VI, 12-hydroxy tacrolimus; (R)-Propane-1,2-Diol; 13-Cis-Retinoate; 13-Cis-Retinoyl Glucuronide; 13,31-O-Didesmethyl-tacrolimus; Trimethylenediaminium; 13-O-desmethyl tacrolimus, 13-DMT or M-I; 1,4-Dihydroxy-midazolam; 13,15-O-didesmethyl tacrolimus; 15, 31-O-Didesmethyl-tacrolimus; 15-DMT or M-III, 15-O-desmethyl tacrolimus; 15S-Hydroperoxyeicosatetraenoate; 15-Keto-Prostaglandin F2A; 17Alpha-Hydroxypregnenolone; 17Alpha-Hydroxyprogesterone; 18 Hydroxy Arachidonic Acid; 1-Alpha,25-Dihydroxyvitamin D2; Calcitriol; 1 Acyl Phosphoglycerol; 1-hydroxy S-ibuprofen; 1-hydroxy S-ibuprofen-glucuronide; 1'-OH-midazolam-glucuronide; 1-Methylnicotinamide; 1'-OH-midazolam; 21-Hydroxypregnenolone; 2,3-Cyclic Uridine-5'-Monophosphate; 24R,25-Dihyoxyvitamin D2; (24R)-24,25-Dihydroxycalciol; 2-Hydroxy-4-Nitrophenolate; 25-Hydroxyvitamin D2; Calcidiol; 2-Hydroxy-3-Methyl-Valerate; 2-hydroxy-atorvastatin-acid / ortho-hydroxy-atorvastatin acid; 2-hydroxy-atorvastatin-acyl-glucuronide; 2-hydroxy-atorvastatin-lactone / ortho-hydroxy-atorvastatin lactone; 2-hydroxy-atorvastatin-lactone-glucuronide; 2-Hydroxybutyrate; 2-hydroxy-R-ibuprofen; 2-hydroxy-S-ibuprofen; 2-hydroxy S-ibuprofen-glucuronide; 2-Hydroxy-Isovalerate; 2-Hydroxyphenylacetate; 2-Methyl-3-Hydroxy-Butyrate; 2-Methyl-3-Hydroxy-Valerate; 2-Methylcitrate; 2-Oxobutanoate; 2-Oxoadipate; 2-Phospho-D-Glycerate; 31-DMT or M-II, 31-O-desmethyl tacrolimus; 3,4-Dihydroxymandelate; 3,4-Dihydroxyphenylethyleneglycol; 3,4-Dihydroxyphenylethanol; (3,4-Dihydroxyphenyl)Acetate; L-Dopa; 3-(4-Hydroxyphenyl)Lactate; 3-(4-Hydroxyphenyl)Pyruvate; 3,5-Cyclic Guanosine Monophosphate; 3'-alpha,5'beta-dihydroxy-pravastatin / 3'-alpha5'beta6'beta-trihydroxy pravastatin; 3,5-Diiodo-L-Tyrosine; 3',5'-dihydrodiol-simvastatin-lactone form; (S)-3-Aminoisobutyric Acid; D-3-Amino-Isobutanoate; 3-Hydroxy Butyryl Carnitine; 3-Hydroxydodecanoylcarnitine; 3-Hydroxydecanoylcarnitine; 3-Dehydrochenodeoxychollyc acid; 7oxo-3alpha-hydroxy-5beta-cholan-24-oic acid; 3-Dehydrocholic acid; 3oxo-7alpha,12alpha-Dihydroxy-5beta-cholan-24-oic acid; 3-dehydro-Deoxycholate; 3-dehydro-Lithocholate; 3-Hydroxy-3-Methyl-Glutarate; 3-Hydroxy-Adipate; 3-Hydroxyanthranilate; 3-Hydroxyhexadecenoylcarnitine; 3-Hydroxyhexadecanoylcarnitine; 3-hydroxy R-ibuprofen; 3-hydroxy S-ibuprofen; 3-hydroxy S-ibuprofen-glucuronide; 3-Hydroxyisovaleric Acid; 3''-hydroxy-lovastatin acid form; 3-Hydroxy-2-Methylpropanoate; 3-Hydroxypropionate; 3-(3-Hydroxy-Phenyl)Propionate; 3-(3-Hydroxy-Phenyl)Propionate Hydroxy Derivative Glucuronide; 3'-S-hydroxy-pravastatin; 3'-S-hydroxy-pravastatin-tetranor; 3'-hydroxy-simvastatin-acid form; 3-alpha-iso-pravastatin; 3-Iodo-L-Tyrosine; 3-Hydroxy-Isovaleryl Carnitine; 3-Methyl-Glutaconate; 3-Methyl-Glutarate; 3-Methylhistidine; 3-Methylimidazoleacetic Acid; 3-Methyl-2-Oxobutanoate; 3-Methyl-2-Oxopentanoate; 3-Methoxy-4-Hydroxymandelate; 3-Methoxytyramine; 3-Methyl-Thio-Propionate; 3-Hydroxyoctadecadienoylcarnitine; 3-Hydroxyoctadecanoyl Carnitine; 3-Hydroxy-Octadecenoyl Carnitine; 3-hydroxy-acetaminophen; 3-Hydroxy-Glutarate; 3-Hydroxy-Sebacic Acid; 3-Hydoxy-Suberic Acid; 3-Phospho-D-Glycerate; 3-Hydroxy-Tetradecanoyl Carnitine; 3-Hydroxy Tetradecenoyl-7-Carnitine; 3-Hydroxy Trans7,10-Hexadecadienoyl Carnitine; 3-Hydroxy Trans5,8Tetradecadienoyl Carnitine; 3-Ureidoisobutyrate; 3-Uridine-5'-Monophosphate; 4-Acetamidobutanoate; 4-Aminobutanoate; 4-Aminobutanal; 4-beta-OH-gliclazide; 4-S-Glutathionyl-5,6-Dihydroxyindoline; 4-hydroxy-atorvastatin-acid / para-hydroxy-atorvastatin acid; 4-hydroxy-atorvastatin-lactone / para-hydroxy-atorvastatin lactone; 4-Hydroxybenzoate; 4-Hydroxy Debrisoquine; 4-OH-midazolam-glucuronide; 4-Hydroxyphenylacetate; Trans-4-Hydroxy-L-Proline; 4-Methyl-2-Oxopentanoate; 4-Methylpentanal; 4-Hydroxy Tolbutamide; 4-Nitrophenolate; 4-Nitrophenyl Sulfate; 4-Hydroxy-Butyrate; 4-OH-midazolam; 4-Pyridoxate; 4-(Trimethylammonio)Butanoate; 3-keto-5,6,-dihydroxy-pravastatin; 5,6-Dihydrothymine; 5,6-Dihydrouracil; 5,6-epoxy-3-alpha-iso-pravastatin; 5-Amino-2-Oxopentanoic Acid; 17Beta-Hydroxy-5Alpha-Androstan-3-One.
Boundary reactions, extracellular, leaves the system: 5Alpha-Dihydrotestosterone Glucuronide; 5Alpha-Dihydrotestosterone Sulfate; 5-Amino-4-Oxopentanoate; 5-S-Cysteinyldopamine; Pentaglutamyl Folate (Dhf); 5,8,11,14,17-Eicosapentenoic Acid; 5-Formyltetrahydrofolate; 5-Guanidino-2-Oxopentanoic Acid; 5-Hydroxy Omeprazole; 5-Hydroxyindoleacetate; 5(S)-Hydroperoxyeicosatetraenoic Acid; 5-Hydroxy-L-Tryptophan; 5-Methylthioadenosine; 5-Methyltetrahydrofolate; 5-hydroxy-fluvastatin; 5-hydroxy-fluvastatin-glucuronide; 5-Hydroxyhexanoic Acid; 5-Oxoprolinate; Pentaglutamyl Folate (Thf); 6-alpha-OH-gliclazide; 6-beta-OH-gliclazide; 6-beta-OH-gliclazide-glucuronide; 6'-beta-carboxy-simvastatin-acid form; Hexaglutamyl Folate (Dhf); 6-epipravastatin; 6'-beta-hydroxy-lovastatin lactone form; 6'-beta-hydroxy-methyl-simvastatin-acid form; 6-Hydroxymelatonin; 6'-beta-hydroxy simvastatin acid; 6-Beta-Hydroxy Testosterone; 6'-exomethylene-lovastatin-acid form; 6'-exomethylene-lovastatin lactone form; 6-hydroxy-fluvastatin; 6-hydroxy-fluvastatin-glucuronide; Hexaglutamyl Folate (Thf); 7-alpha-OH-gliclazide; 7-beta-OH-gliclazide; 7-beta-OH-gliclazide-glucuronide; 7-Dehydrochenodeoxycholic acid; 7oxo-3alpha-hydroxy-5beta-cholan-24-oic acid; 7-Dehydrocholic acid; 7-Oxodeoxycholic acid; 7oxo-3alpha,12alpha-Dihydroxy-5beta-cholan-24-oic acid; Cholesta-5,7-Dien-3Beta-Ol; Heptaglutamyl Folate (Dhf); 7-hydroxy-3-alpha-iso-pravastatin; 7-Ketolithocholate; 7-Hydroxy-Octanoate; Heptaglutamyl Folate (Thf); Fatty Acid 9-Cis-Retinol; Ammonioacetone; L-Arabinitol; D-Arabitol; Acetate; Acetoacetate; Acetaldehyde; Acetone; N-Acetyl-D-Galactosamine; Type Iiia Glycolipid; Type Iiiab; N-Acetyl-D-Glucosamine; N-Acetyl-L-Glutamate; Acetyl-Glycine; Acetylcholine; Acetylhomoserine; Acetyl Isoleucine (Chemspider Id: 9964364); N-Acetylleucine; Acetyl-L-Lysine; N-Acetyl-D-Mannosamine; acetaminophen/paracetamol; Acetaminophen glucuronide; acetaminophen-glutathione-conjugate; Sialyl-(1,3)-Sialyl-(2,6)-Galactosylgloboside; Salyl-(2,3)-Sialyl-(2,6)-Galactosylgloboside; 3',8'-LD1; Disialyl-Galactosylgloboside; N-Acetylneuraminate; Vi3Neuac-Nlc6Cer; N(2)-Acetyl-L-Ornithine; O-Acetylcarnitine; Acetyl-Threonine; N-Acetyl-Tyrosine; Adenine; Adenosine; Adenosine Diphosphate; Adipic Acid; Adenosine-5'-Diphosphate-D-Mannose; 2-Hydroxyadipic Acid; Adenosine-5'-Diphosphate-D-Ribose 2-Phosphate; Adenosine-5'-Diphosphate-Ribose; Adrenic Acid; Adrenaline; Aflatoxin B1; Agmatine; 3Alpha-Hydroxy-5Beta-Androstan-17-One; 3Alpha-Hydroxy-5Beta-Androstan-17-One 3-Glucosiduronic Acid; S-Adenosyl-L-Homocysteine; 7,8-Dihydroneopterin 3-Triphosphate; 5-Amino-1-(5-Phospho-D-Ribosyl)Imidazole-4-Carboxamide; 1-Alkyl 2-Lysoglycerol 3-Phosphocholine; 2-Oxoglutarate; D-Alanyl-D-Alanine; Alanyl-Arginyl-Cysteine; Alanyl-Arginyl-Glycine; Alanyl-Asparaginyl-Leucine; Alanyl-Glycyl-Lysine; Alanyl-Histidyl-Alanine; Alanyl-Lysine-Threonine; Aldosterone; allopurinol; Allantoin; AM19 (cyclosporine); AM1A4N (cyclosporine); AM1Ac (cyclosporine); AM1A (cyclosporine); AM1AL (cyclosporine); AM1c4N9 (cyclosporine); AM1c9 (cyclosporine); AM1c (cyclosporine); AM1c-glucuronide (cyclosporine); AM1 (cyclosporine); AM4N9 (cyclosporine); AM4N (cyclosporine); AM9 (cyclosporine); S-Adenosyl-L-Methionine; S-Adenosylmethioninamine; Adenosine Monophosphate; 19-Hydroxyandrost-4-Ene-3,17-Dione; 5Alpha-Androstane-3,17-Dione; Androst-4-Ene-3,17-Dione; Androsterone; Androsterone 3-Glucosiduronic Acid; Anthranilate; Antipyrine; Alpha-Pinene Oxide; (+)-Alpha-Pinene; (20S)-20-Hydroxypregn-4-En-3-One; Aquacob(III)Alamin; L-Arabinose; Arachidic Acid; Arachidoyl Coenzyme A; Arachidonate; O-Arachidonoyl Ethanolamine; D-Arginine; Arginyl-Alanyl-Alanine; Arginyl-Alanine-Phenylalanine; Arginyl-Alanyl-Threonine; Arginyl-Arginine; Arginyl-Arginyl-Lysine; Arginyl-Arginyl-Metheonine; Arginyl-Cystinyl-Glycine; Arginyl-Cystinyl-Serine; Arginyl-Glutamyl-Glutamate.
Boundary reactions, extracellular, leaves the system: Arginyl-Glutamyl-Proline; Arginyl-Glycyl-Glycine; Arginyl-Histidyl-Threonine; Arginyl-Leucyl-Phenylalanine; Arginyl-Lysyl-Aspartate; Arginyl-Phenylalanine-Arginine; Arginyl-Prolyl-Methionine; Arginyl-Prolyl-Threonine; Arginyl-Seryl-Serine; L-Arginosuccinic Acid; Argtyrval; Arginyl-Valyl-Cysteine; Arginyl-Valyl-Tryptophan; L-Ascorbate; Asparaginyl-Asparaginyl-Arginine; Asparaginyl-Cysteinyl-Cysteine; Asparaginyl-Methionyl-Proline; Asparaginyl-Phenylalanyl-Aspartate; Asparaginyl-Phenylalanyl-Cysteine; Asparaginyl-Tyrosyl-Glycine; Asparaginyl-Tyrosyl-Phenylalanine; Asparaginyl-Tyrosyl-Threonine; Asparaginyl-Alanyl-Arginine; Aspartyl-Asparaginyl-Glutamate; Aspartyl-Glutamate; Aspartyl-Glutamyl-Proline; Aspartyl-Glutamyl-Tryptophan; Aspartyl-Histidyl-Cysteine; Aspartyl-Histidyl-Proline; Aspartyl-Lysyl-Glutamate; Aspartyl-Lysyl-Histidine; Aspartyl-Methionyl-Aspartate; Aspartyl-Prolyl-Lysine; Aspartyl-Valyl-Asparagine; Adenosine Triphosphate; atorvastatin-acid; atorvastatin-lactone; (+)-Alpha-Tocopherol; Alpha-Tocotrienol; Beta-Glucans; N-Benzoylglycinate; (R)-3-Hydroxybutyrate; Bis(Beta-Glucosyluronate)Bilirubin; Mono(Glucosyluronic Acid)Bilirubin; Bilirubin; Biliverdin; Biocytin; Biotin; Butyrate; Beta-Tocopherol; Benzoate; Nonanoic Acid; (S)-2-Aminobutanoate; Xanthurenic Acid; Chenodeoxycholate; N-Acetylmethionine; 5Alpha-Pregnane-3,20-Dione; 13-L-Hydroperoxylinoleic Acid; 5-Hydroxyeicosatetraenoate; (5Z,9E,14Z)-(8Xi,11R,12S)-11,12-Epoxy-8-Hydroxyicosa-5,9,14-Trienoate; 2-Hydroxyestrone; 2-Methoxyestrone; 16Alpha-Hydroxyestrone; 2-Hydroxyestradiol; 2-Methoxyestradiol-17Beta; Uroporphyrin I; Coproporphyrin I; Coproporphyrin Iii; Prostaglandin J2; Lipoxin A4; Lipoxin B4; (-)-Salsolinol; Picolinic Acid; Decenoyl Carnitine; Decanoyl Carnitine; Sebacoyl Carnitine; Anandamide; Dodecanedioyl Carnitine; 2-Arachidonoylglycerol; 5,6-Epoxy-8,11,14-eicosatrienoic Acid; 8,9-Epoxyeicosatrienoic Acid; 11,12-Epoxyeicosatrienoic Acid; 14,15-Epoxy-5,8,11-Eicosatrienoic Acid; 9,10-Epoxyoctadecenoic acid (9(10)-EpOME); (9Z)-12,13-Epoxyoctadecenoic acid (12(13)-EpOME); Hexadecanedioic Acid Mono-L-Carnitine Ester; Malonyl Carnitine; Butyryl Carnitine; Succinyl Carnitine; Tiglyl Carnitine; Glutaryl Carnitine; Hexanoyl Carnitine; Adipoyl Carnitine; Octenoyl Carnitine; Octanoyl Carnitine; Suberyl Carnitine; Cholic acid-24glucuronide, CA-24G; Cholic acid 3-sulfate; N-Carbamoyl-Beta-Alaninate; 3,5-Cyclic Adenosine Monophosphate; Caproic Acid; R-carboxy ibuprofen; S-carboxy ibuprofen; S-carboxy ibuprofen glucuronide; Carnosine; Beta-Carotene; (-)-Trans-Carveol; N-Carbamoyl-L-Aspartate; Chenodeoxycholic acid-24glucuronide, CDCA-24G; Chenodeoxycholic acid-3glucuronide, CDCA-3G; Cytidine-5'-DIphosphate; Cytidine-5'-Diphosphate-Ethanolamine; Alloxan; Malonic Dialdehyde; 6-Oxo-Prostaglandin F1Alpha; 5Beta-Cholestane-3Alpha,7Alpha,12Alpha,24S,25-Pentol; N-Acetyl-L-Cysteine; 17Alpha-Hydroxypregnenolone Sulfate; Homocysteine Thiolactone; 11-Dehydrothromboxane B2; N-Acetyl-L-Asparagine; 9-Cis-Retinoate; 5-Hydroxytryptophol; 3'-Carboxy-Alpha-Chromanol; Gama-Carboxyethyl-Hydroxychroman; Spermine Monoaldehyde; Spermine Dialdehyde; Spermidine Monoaldehyde 1; Spermidine Monoaldehyde 2; Spermidine Dialdehyde; Cyanosulfurous Acid Anion; 4-Hydroxy-2-Nonenal; 3-Methylcrotonoylglycine; Beta-Hydroxy-Beta-Methylbutyrate; 9,10-Hydroxyoctadec-12(Z)-Enoate; 12,13-Hydroxyoctadec-9(Z)-Enoate; 6,7-Dihydroxy-1,2,3,4-Tetrahydroisoquinoline; 3-O-Methyldopa; 5Alpha-Androstane-3Alpha,17Beta-Diol; Allopregnanolone; 3-Oxodocosanoyl Coenzyme A; 6-Trans-Leukotriene B4 (5S,12R-Dihydroxy-6E,8E,10E,14Z-Eicosatetraenoic Acid); 11-Cis-Eicosenoate; 15-Hydroxy-(8Z,11Z,13E)-Eicosatrienoate; Quinonoid Dihydrobiopterin; Maltononaose; Maltodecaose; Beta-Casomorphin; Neocasomorphin; Apelin-13.
Boundary reactions, extracellular, leaves the system: O-Methylhippurate; Hypochlorous Acid; Beta-Casomorphin (1-6); Neocasomorphin (1-5); Apelin (1-12); 15-Deoxy-Prostaglandin J2; Nitryl Chloride; N-Methylsalsolinol; Isovalerylglycine; Isobutyrylglycine; 2-Methylbutyrylglycine; 5-S-Glutathionyl-Dopamine; 21-Hydroxyallopregnanolone; 15-Deoxy-Pgd2; 1,2-Dehydrosalsolinol; Peroxynitrite; Kinetensin; Kinetensin 1-3; Kinetensin 1-7; Kinetensin 1-8; Kinetensin 4-8; Neuromedin N; Neuromedin N (1-4); Alpha-Cehc-Glucuronide; Gama-Cehc-Glucuronide; N-Acetyl-Seryl-Aspartyl-Lysyl-Proline; N-Acetyl-Seryl-Aspartate; Lysyl-Proline; Androsterone Sulfate; 5-Methoxytryptophol; 5,12,20-Trihete; 15R-Hydroxy-5Z,8Z,11Z,13E,17Z-Eicosapentaenoic Acid; 15(S)-(15R)-15-Hydroxyeicosa-5Z,8Z,11Z,13E,17Z-Pentaenoate; Leukotriene B5; (+-)-5-Hydroxy-6E,8Z,11Z,14Z,17Z-Eicosapentaenoic Acid; 18R-Hydroxy-5Z,8Z,11Z,14Z,16E-Eicosapentaenoic Acid; 5,15-Dihydroxyeicosatetraenoic Acid; 14,15-Dihete; L-Cysteinylglycine; Choline; Cholate; Choline Phosphate; Cholesterol; Cholesterol Sulfate; Chitin; Citrate; L-Citrulline; Docosapentaenoic Acid; Cytidine 5'-Monophosphate; Cytidine-5'-Monophosphate-N-Acetyl-Beta-Neuraminate; Coenzyme A; Cocaine; Coprostanol; Core 4; Core 5; Core 7; Core 8; Cortisone; Coumarin; Creatine; carboxy-gliclazide; N-Acylsphingosine; Ceramide 1-Phosphate; L-Carnitine; Creatinine; Cortisol; Corticosterone; Cervonic Acid, C22:6 N-3; cerivastatin; cerivastatin-M1; cerivastatin-M23; cerivastatin-M24; cyclosporine; cyclosporine-sulphate; Cytosine; Chondroitin Sulfate A (GalNac4S-Glca) Proteoglycan; Chondroitin Sulfate B / Dermatan Sulfate (Idoa2S-GalNac4S) Proteoglycan; Chondroitin Sulfate C (GalNac6S-Glca) Proteoglycan; Chondroitin Sulfate D (GlcNac6S-Glca2S) Proteoglycan; Chondroitin Sulfate E (GalNac4,6Dis-Glca) Proteoglycan; Cytidine-5'-Triphosphate; Hydrogen Cyanide; Cyanate; cysteine-conjugate-acetaminophen; Cysteamine; Cystyl-Asparaginyl-Methionine; Cystyl-Aspartyl-Phenylalanine; Cystyl-Cysteine; Cystyl-Glutaminyl-Methionine; Cystyl-Glutamyl-Histidine; Cystyl-Glutamyl-Tryptophan; Cystyl-Leucyl-Threonine; Cystyl-Seryl-Methionine; L-Cystathionine; Cystyl-Tyrosyl-Asparagine; Cytidine; 2-Deoxyadenosine; Diglyceride; Deoxycholic acid-24glucuronide, CDA-24G; Deoxycholic acid-3glucuronide, CDA-3G; Deoxycholic acid 3-sulfate; Deoxycholate; Deoxycytidylic Acid; (4Z,7Z,10Z,13Z,16Z)-Docosa-4,7,10,13,16-Pentaenoic Acid; Deoxycytidine; Dodecanoic Acid; Dodecenoyl Carnitine; Lauroyl Carnitine; Debrisoquine; Decadienoyl Carnitine; deoxy-fluvastatin-dinor; N-desisopropyl-fluvastatin; Glycochenodeoxycholate; Dgmp; Deoxyguanosine; Deoxyguanosine-5'-Triphosphate; Glycerone; Dihydroxyacetone Phosphate; 6,7-Dihydrobiopterin; 3Alpha,7Alpha-Dihydroxy-5Beta-Cholestanate; Dehydroascorbide; 3Beta-Hydroxyandrost-5-En-17-One; 3Beta-Hydroxyandrost-5-En-17-One 3-Sulfate; 7,8-Dihydrofolate; dehydro-gliclazide; C12:0-Ethanolamide, Didecanoyl Ethanolamide; Digalactosylceramidesulfate; Dihomo-Gamma-Linolenoyl Ethanolamide; Deoxyinosine; Deoxyinosine-5'-Triphosphate; Dihomo-Gamma-Linolenate; Demethylated Antipyrine; N,N-Dimethylglycine; 2,6 Dimethylheptanoyl Carnitine; 13-Docosenoate; Docosahexaenoyl Ethanolamide; Docosanoic Acid; Docosanedioicacid; Docosatetraenoyl Ethanolamide (22:4, Delta 7, 10, 13, 16); Dodecanedioic Acid; Dolichol, Human Liver Homolog; Dopamine; Dopamine-3-O-Glucuronide; Dopamine-4-O-Glucuronide; Dopamine 4-O-Sulphate; Dopamine 3-O-Sulfate; Dephospho Coenzyme A; 2-Deoxy-D-Ribose; Desmosterol; desacyl dehydro-pravastatin.
Boundary reactions, extracellular, leaves the system: Disialyl-T Antigen; Deoxythymidine-5'-Diphosphate; Deoxythymidine-5'-Phosphate; Deoxythymidine-5'-Triphosphate; Deoxyuridine; Phosphorylase-Limit Dextrin (Glycogenin-1,6{4[1,4-Glc], 4[1,4-Glc]}); Aflatoxin B1 Exo-8,9-Epoxide; 16Alpha-Hydroxydehydroepiandrosterone; Ebastine; Hydroxylated Ebastine; Ecgoninium Methyl Ester; Trans,Cis,Cis-2,11,14-Eicosatrienoic Acid; Omega-3-Arachidonic Acid; (9E)-Octadecenoic Acid; Elaidic carnitine; 31-O-Desmethyl,19-Hydroxy,37, 39-Epoxy-tacrolimus; Estradiol; 17Beta-Estradiol 3-Glucosiduronic Acid; Estriol; 16-Glucuronide-Estriol; Estrone; Estrone 3-Glucosiduronic Acid; Estrone 3-Sulfate; Ethanolamine; Ethanolamine Phosphate; Ethylmalonic Acid; Ethanol; F1Alpha; Flavin Adenine Dinucleotide Oxidized; Formaldehyde; D-Fructose 1,6-Bisphosphate; Iron (Fe3+); Flavin Mononucleotide; Formyl-N-Acetyl-5-Methoxykynurenamine; Folate; Formate; N-Formimidoyl-L-Glutamate; D-Fructose; L-Fucose; Iii3Fuc-Nlc6Cer; Lea Glycolipid; (Gal)2 (GalNac)1 (Glc)1 (GlcNac)1 (LFuc)2 (Cer)1; Iv3-A-Neuac,Iii3-A-Fuc-Nlc4Cer; Iv3-A-Neu5Ac,Iii4-A-Fuc-Lc4Cer; Ley Glycolipid; V3Fuc,Iii3Fuc-Nlc6Cer; (Gal)4 (Glc)1 (GlcNac)3 (LFuc)3 (Cer)1; (Gal)3 (Glc)1 (GlcNac)2 (LFuc)3 (Cer)1; Leb Glycolipid; Lacto-N-Fucopentaosyl Iii Ceramide; (Gal)3 (Glc)1 (GlcNac)1 (LFuc)2 (Cer)1; Fucosyl Galactosylgloboside; Fumarate; fluvastatin; des-isopropyl-dihydro-fluvastatin-tetranor; des-isopropyl-dihydro-fluvastatin-tetranor-glucuronide; D-Glucose 1-Phosphate; Glycerophosphocholine; D-Galactose; Gal-GlcNac-Gal Globoside; D-Galactosamine; (Gal)3 (Glc)1 (GlcNac)1 (LFuc)1 (Cer)1; (Gal)4 (Glc)1 (GlcNac)2 (LFuc)1 (Cer)1; (Gal)6 (Glc)1 (GlcNac)3 (LFuc)2 (Cer)1; Gal-Gal-Gal-Gal-Gal-Glc-Cer; D-Galactosyl-N-Acylsphingosine; Galactitol; D-Glucosamine; Globoside; Glycocholic acid 3-sulfate; Glycochenodeoxycholic acid 3-sulfate; Glycocholate; N-Acetylneuraminosyl-D-Galactosyl-N-Acetyl-D-Galactosaminyl-(N-Acetylneuraminosyl)-D-Galactosyl-D-Glucosylceramide Dianion; Gd1Beta; Gd1C; GalNac-Beta1->4(Neuac-Alpha2->8Neuac2->3)Gal-Beta1->4Glc-Beta1->1'Cer; Gd3; Glycodeoxycholic acid 3-sulfate; Guanosine-5'-Diphosphate; glucuronide-conjugate of 3-methoxy-acetaminophen; D-Gluconate; D-Glucarate; D-Glucuronate; Beta Glucan-Glycocholate Complex; Glutaminyl-Asparaginyl-Glutamine; Glutaminyl-Histidyl-Histidine; Glutaminyl-Histidyl-Lysine; Glutaminyl-Lysyl-Lysine; Glutaminyl-Lysyl-Tryptophan; Glutaminyl-Prolyl-Glutamate; Glutaminyl-Tryptophanyl-Glutamate; Glutaminyl-Tyrosyl-Leucine; Beta Glucan-Taurocholic Acid Complex; Beta Glucan-Taurodeoxycholic Acid Complex; 5-L-Glutamyl-L-Alanine; Glutaminyl-Arginyl-Leucine; Glutaminyl-Asparaginyl-Leucine; Gamma-L-Glutamyl-L-Cysteine; Glutamyl-Glutamate; Glutamyl-Isoleucyl-Lysine; Glutamyl-Leucine; Glutamyl-Methionine; Glutamyl-Methioninyl-Histidine; D-Glucosyl-N-Acylsphingosine; Glutaconate; Glutamyl-Threonine; Glutamyl-Threonyl-Lysine; Glutamyl-Tryptophanyl-Alanine; Glyoxylate; D-Glyceraldehyde; Glycine Betaine; Glycerol; D-Glycerate; (S)-Glycerate; Glycerol 2-Phosphate; Glycerol 3-Phosphate; Glycolate; Glycyl-Glycine; Glycogen, Structure 2 (Glycogenin-1,6-{7[1,4-Glc], 4[1,4-Glc]}); Glycogen, Structure 4 (Glycogenin-1,6-{2[1,4-Glc], [1,4-Glc]}); Glycogen, Structure 5 (Glycogenin-2[1,4-Glc]); Glycyl-Histidyl-Asparagine; Glycyl-Histidyl-Lysine; Glycylleucine; Glycyl-Lysyl-Cysteine; Glycyl-Lysyl-Phenylalanine; Glycyl-Phenylalanine; Glycylproline; Glycylsarcosine; Glycyl-Tyrosyl-Lysine; Glycyl-Valyl-Histidine; Gliclazide; Alpha-N-Acetylneuraminosyl-(2->3)-Beta-D-Galactosyl-(1->4)-Beta-D-Glucosylceramide; Guanosine-5'-Monophosphate; GlcNac-Alpha-1,4-Core 1; GlcNac-Alpha-1,4-Core 2; Gp1C; Gp1C Alpha; Glycophosphatidylinositol (Gpi) Signal Sequence (C-Terminal Peptide); Gq1B; Gq1Balpha; Guanosine; Gt1A; glucuronide-thiomethyl-acetaminophen conjugate; Glutathione Disulfide (Oxidized Glutathione); Reduced Glutathione; Guanosine-5'-Triphosphate; Guanine; Guanidinoacetic Acid; Glycoursodeoxycholic acid 3-sulfate.